Alternate Carbon and Nitrogen source, Amines and Polyamines Metabolism in an organism or community that the file does not name
Subsystem of SRR9275445.asm1 (Gibbons-Lab/2021_microbiome_course_data), a genome-scale metabolic model of an organism or community that the file does not name. It holds 14 reactions and 3 genes.
The model file names no subsystems; reactions are grouped by the subsystem or pathway that their identifiers have in BiGG, VMH, KEGG or MetaCyc, so a group may be only a fragment of its pathway.

reaction | equation | compartment | EC | gene rule | PMID
BETALDHy: Betaine-aldehyde dehydrogenase | Betaine aldehyde + H2O + NADP+ => Glycine betaine + 2 H+ + NADPH | cytosol | 1.2.1.8 | - | -
CREAT: Creatinase | Creatine cytosol + H2O => Sarcosine + Urea | cytosol | - | - | -
SARCOX2: Sarcosine oxidase  tetrahydrofolate dependent | O2 + Sarcosine + 5,6,7,8-Tetrahydrofolate => Glycine + Hydrogen peroxide + 5,10-Methylenetetrahydrofolate | cytosol | - | - | -
CRNDH: Carnitine 3 dehydrogenase | L-Carnitine + NAD+ => 3 dehydrocarnitine + H+ + NADH | cytosol | - | - | -
OCOAT4: 3 oxoacid CoA transferase  Succinyl CoA dehydrocarnitine | 3 dehydrocarnitine + Succinyl-CoA => 3 dehydrocarnitine coenzyme A + Succinate | cytosol | - | - | -
GLYBACT1r: Glycine betaine CoA C acetyltransferase | CoA + 3 dehydrocarnitine coenzyme A <=> Acetyl-CoA + Glycine betaine coenzyme A | cytosol | - | - | -
GLYBCOAT: Glycine betaine CoA thioesterase | Glycine betaine coenzyme A + H2O => CoA + Glycine betaine + H+ | cytosol | - | - | -
CRTNIH: Creatinine iminohydrolase | Creatinine + H2O + H+ => N Methylhydantoin + Ammonium | cytosol | - | k141_27_27 | -
NMTHDA: N methylhydantoinase  ATP hydrolysing | ATP + 2 H2O + N Methylhydantoin => N Carbamoylsarcosine + ADP + 2 H+ + Phosphate | cytosol | - | - | -
CARBSARAH: N carbamoylsarcosine amidohydrolase | N Carbamoylsarcosine + H2O + 2 H+ => CO2 + Ammonium + Sarcosine | cytosol | - | - | -
GG15DAPAH: Gamma glutamyl delta amino valeric acid hydrolase | Gamma glutamyl gamma delta Aminovalerate acid + H2O => 5-Aminopentanoate + L-Glutamate | cytosol | - | k141_63_155 | -
GG15DAPS: Gamma glutamyl cadaverine synthase | 1,5-Diaminopentane + ATP + L-Glutamate => ADP + Gamma glutamyl cadaverine synthase + H+ + Phosphate | cytosol | - | k141_42_11 | -
GG15DAPO: Gamma glutamyl cadaverine oxidase | Gamma glutamyl cadaverine synthase + H2O + O2 => Gamma glutamyl delta Aminopentanal + Hydrogen peroxide + Ammonium | cytosol | - | - | -
GG15DAPDxr: Gamma glutamyl delta aminovalerate dehydrogenase | Gamma glutamyl delta Aminopentanal + H2O + NAD+ <=> Gamma glutamyl gamma delta Aminovalerate acid + 2 H+ + NADH | cytosol | - | - | -